One subsystem of Path2Models BMID000000142374, a genome-scale metabolic model of Zymomonas mobilis subsp. mobilis (strain ATCC 10988 / DSM 424 / LMG 404 / NCIMB 8938 / NRRL B-806 / ZM1): 13 reactions and 12 genes.
The model assigns no subsystems; reactions are grouped by the KEGG pathway of their KEGG reaction, so a group may be only a fragment of its pathway. Arrows are two-way because the pipeline did not curate directions.

1. alpha-D-Glucose 6-phosphate ketol-isomerase, EC 5.3.1.9
   beta-D-fructofuranose 6-phosphate(2-) ⇌ alpha-D-glucose 6-phosphate(2-)  (intracellular)
   Genes: Zmob_0122

2. ATP:alpha-D-glucose 6-phosphotransferase, EC 2.7.1.1, 2.7.1.2
   H(+) + alpha-D-glucose 6-phosphate(2-) + ADP ⇌ ATP + alpha-D-glucose  (intracellular)
   Genes: Zmob_0910

3. sucrose alpha-glucohydrolase, EC 3.2.1.20, 3.2.1.21, 3.2.1.22, 3.2.1.26, 3.2.1.48
   sucrose + H2O ⇌ beta-D-fructofuranose + alpha-D-glucose  (intracellular)
   Genes: Zmob_0361

4. alpha-D-Glucose 6-phosphate phosphohydrolase, EC 3.1.3.9
   H2O + alpha-D-glucose 6-phosphate(2-) ⇌ phosphate + alpha-D-glucose  (intracellular)
   Genes: Zmob_0910

5. ATP:D-fructose 6-phosphotransferase, EC 2.7.1.1, 2.7.1.4
   H(+) + ADP + beta-D-fructofuranose 6-phosphate(2-) ⇌ beta-D-fructofuranose + ATP  (intracellular)
   Genes: Zmob_1421

6. Sucrose 6-phosphate fructohydrolase, EC 3.2.1.26, 3.2.1.-
   H2O + Sucrose 6-phosphate ⇌ beta-D-fructofuranose + alpha-D-glucose 6-phosphate(2-)  (intracellular)
   Genes: Zmob_0361

7. UDP-glucuronate 4-epimerase, EC 5.1.3.6
   UDP-alpha-D-galacturonate ⇌ UDP-alpha-D-glucuronate(3-)  (intracellular)
   Genes: Zmob_0362

8. UDP-glucose:NAD+ 6-oxidoreductase, EC 1.1.1.22
   H2O + UDP-D-glucose(2-) + 2 NAD(+) ⇌ 3 H(+) + 2 NADH(2-) + UDP-alpha-D-glucuronate(3-)  (intracellular)
   Genes: Zmob_0475

9. UTP:alpha-D-glucose-1-phosphate uridylyltransferase, EC 2.7.7.9
   H(+) + diphosphate(3-) + UDP-D-glucose(2-) ⇌ H(+) + UTP (3-) + alpha-D-glucose 1-phosphate(2-)  (intracellular)
   Genes: Zmob_1379

10. UDP-glucose glucophosphohydrolase, EC 3.6.1.45, 3.6.1.8, 3.6.1.9
   H2O + UDP-D-glucose(2-) ⇌ 2 H(+) + UMP(2-) + alpha-D-glucose 1-phosphate(2-)  (intracellular)
   Genes: Zmob_0225

11. 1,4-(1,3;1,4)-beta-D-Glucan 4-glucanohydrolase, EC 3.2.1.4, 3.2.1.91
   H2O + Cellulose ⇌ cellobiose + Cellulose  (intracellular)
   Genes: Zmob_0234

12. UDP-glucose:glycogen 4-alpha-D-glucosyltransferase, EC 2.4.1.12
   UDP + Cellulose ⇌ UDP-D-glucose(2-) + Cellulose  (intracellular)
   Genes: Zmob_0237

13. Sucrose:2,1-beta-D-fructan 1-beta-D-fructosyltransferase, EC 2.4.1.10
   sucrose + Levan ⇌ D-glucopyranose + Levan  (intracellular)
   Genes: Zmob_0914 or Zmob_0915

Subsystem: Starch and sucrose metabolism